blankName (saracardoso/Metabolic_Models): Acyl-CoA hydrolysis
Organism: Homo sapiens
62 reactions and 8 genes.

1. MAR00154, EC 3.1.2.2
   H2O + propanoyl-CoA -> CoA + H+ + propanoate  (cytosol)
   Genes: ACOT7 or ACOT2 or ACOT9 or BAAT or ACOT4 or ACOT1 or ACOT6
   Evidence: PMID 11013297, 11013297
   Rhea 40104, 40103

2. MAR00189, EC 3.1.2.2
   H2O + lauroyl-CoA -> CoA + H+ + lauric acid  (cytosol)
   Genes: ACOT7 or ACOT2 or BAAT or ACOT4 or ACOT1 or ACOT6 Closed in the default model.

3. MAR00193, EC 3.1.2.2
   H2O + tridecanoyl-CoA -> CoA + H+ + tridecylic acid  (cytosol)
   Genes: ACOT7 or ACOT2 or BAAT or ACOT4 or ACOT1 or ACOT6 Closed in the default model.

4. MAR00197, EC 3.1.2.2
   H2O + myristoyl-CoA -> CoA + H+ + myristic acid  (cytosol)
   Genes: ACOT7 or ACOT2 or BAAT or ACOT4 or ACOT1 or ACOT6 Closed in the default model.

5. MAR00201, EC 3.1.2.2
   (9E)-tetradecenoyl-CoA + H2O -> (9E)-tetradecenoic acid + CoA + H+  (cytosol)
   Genes: ACOT7 or ACOT2 or BAAT or ACOT4 or ACOT1 or ACOT6 Closed in the default model.

6. MAR00206, EC 3.1.2.2
   (7Z)-tetradecenoyl-CoA + H2O -> (7Z)-tetradecenoic acid + CoA + H+  (cytosol)
   Genes: ACOT7 or ACOT2 or BAAT or ACOT4 or ACOT1 or ACOT6 Closed in the default model.

7. MAR00210, EC 3.1.2.2
   5-tetradecenoyl-CoA + H2O -> CoA + H+ + physeteric acid  (cytosol)
   Genes: ACOT7 or ACOT2 or BAAT or ACOT4 or ACOT1 or ACOT6 Closed in the default model.

8. MAR00214, EC 3.1.2.2
   H2O + pentadecanoyl-CoA -> CoA + H+ + pentadecylic acid  (cytosol)
   Genes: ACOT7 or ACOT2 or BAAT or ACOT4 or ACOT1 or ACOT6 Closed in the default model.

9. MAR00223, EC 3.1.2.2
   H2O + palmitoyl-CoA -> CoA + H+ + palmitate  (cytosol)
   Genes: ACOT7 or ACOT2 or BAAT or ACOT4 or ACOT1 or ACOT6
   KEGG R01274 Closed in the default model.

10. MAR00230, EC 3.1.2.2
   H2O + palmitoleoyl-CoA -> CoA + H+ + palmitolate  (cytosol)
   Genes: ACOT7 or ACOT2 or BAAT or ACOT4 or ACOT1 or ACOT6 Closed in the default model.

11. MAR00234, EC 3.1.2.2
   7-hexadecenoyl-CoA + H2O -> 7-palmitoleic acid + CoA + H+  (cytosol)
   Genes: ACOT7 or ACOT2 or BAAT or ACOT4 or ACOT1 or ACOT6 Closed in the default model.

12. MAR00238, EC 3.1.2.2
   H2O + heptadecanoyl-CoA -> CoA + H+ + margaric acid  (cytosol)
   Genes: ACOT7 or ACOT2 or BAAT or ACOT4 or ACOT1 or ACOT6 Closed in the default model.

13. MAR00242, EC 3.1.2.2
   (10Z)-heptadecenoyl-CoA + H2O -> (10Z)-heptadecenoic acid + CoA + H+  (cytosol)
   Genes: ACOT7 or ACOT2 or BAAT or ACOT4 or ACOT1 or ACOT6 Closed in the default model.

14. MAR00246, EC 3.1.2.2
   9-heptadecenoyl-CoA + H2O -> 9-heptadecylenic acid + CoA + H+  (cytosol)
   Genes: ACOT7 or ACOT2 or BAAT or ACOT4 or ACOT1 or ACOT6 Closed in the default model.

15. MAR00250, EC 3.1.2.2
   H2O + stearoyl-CoA -> CoA + H+ + stearate  (cytosol)
   Genes: ACOT7 or ACOT2 or BAAT or ACOT4 or ACOT1 or ACOT6
   Evidence: PMID 10092594, 9153233, 16103133, 16940157, 16103133, 16940157, 10578051, 16103133, 16940157, 16103133, 16940157, 16103133, 16940157, 16940157
   KEGG R08174; MetaNetX MNXR99133 Closed in the default model.

16. MAR00256, EC 3.1.2.2
   (13Z)-octadecenoyl-CoA + H2O -> (13Z)-octadecenoic acid + CoA + H+  (cytosol)
   Genes: ACOT7 or ACOT2 or BAAT or ACOT4 or ACOT1 or ACOT6 Closed in the default model.

17. MAR00260, EC 3.1.2.2
   cis-vaccenoyl-CoA + H2O -> cis-vaccenic acid + CoA + H+  (cytosol)
   Genes: ACOT7 or ACOT2 or BAAT or ACOT4 or ACOT1 or ACOT6

18. MAR00264, EC 3.1.2.2
   H2O + oleoyl-CoA -> CoA + H+ + oleate  (cytosol)
   Genes: ACOT7 or ACOT2 or BAAT or ACOT4 or ACOT1 or ACOT6
   MetaNetX MNXR99134

19. MAR00268, EC 3.1.2.2
   (9E)-octadecenoyl-CoA + H2O -> CoA + elaidate + H+  (cytosol)
   Genes: ACOT7 or ACOT2 or BAAT or ACOT4 or ACOT1 or ACOT6 Closed in the default model.

20. MAR00272, EC 3.1.2.2
   (7Z)-octadecenoyl-CoA + H2O -> (7Z)-octadecenoic acid + CoA + H+  (cytosol)
   Genes: ACOT7 or ACOT2 or BAAT or ACOT4 or ACOT1 or ACOT6 Closed in the default model.

21. MAR00276, EC 3.1.2.2
   (6Z,9Z)-octadecadienoyl-CoA + H2O -> (6Z,9Z)-octadecadienoic acid + CoA + H+  (cytosol)
   Genes: ACOT7 or ACOT2 or BAAT or ACOT4 or ACOT1 or ACOT6 Closed in the default model.

22. MAR00280, EC 3.1.2.2
   H2O + nonadecanoyl-CoA -> CoA + H+ + nonadecylic acid  (cytosol)
   Genes: ACOT7 or ACOT2 or BAAT or ACOT4 or ACOT1 or ACOT6 Closed in the default model.

23. MAR00284, EC 3.1.2.2
   eicosanoyl-CoA + H2O -> CoA + eicosanoate + H+  (cytosol)
   Genes: ACOT7 or ACOT2 or BAAT or ACOT4 or ACOT1 or ACOT6
   Evidence: PMID 10092594, 9153233, 16103133, 16940157, 16103133, 16940157, 10578051, 16103133, 16940157, 16103133, 16940157, 16103133, 16940157, 16940157
   Rhea 40148, 40147; KEGG R08175; MetaNetX MNXR103462 Closed in the default model.

24. MAR00290, EC 3.1.2.2
   (13Z)-eicosenoyl-CoA + H2O -> (13Z)-eicosenoic acid + CoA + H+  (cytosol)
   Genes: ACOT7 or ACOT2 or BAAT or ACOT4 or ACOT1 or ACOT6 Closed in the default model.

25. MAR00294, EC 3.1.2.2
   (11Z)-eicosenoyl-CoA + H2O -> cis-gondoic acid + CoA + H+  (cytosol)
   Genes: ACOT7 or ACOT2 or BAAT or ACOT4 or ACOT1 or ACOT6
   KEGG R08186; MetaNetX MNXR103844 Closed in the default model.

26. MAR00298, EC 3.1.2.2
   9-eicosenoyl-CoA + H2O -> 9-eicosenoic acid + CoA + H+  (cytosol)
   Genes: ACOT7 or ACOT2 or BAAT or ACOT4 or ACOT1 or ACOT6 Closed in the default model.

27. MAR00302, EC 3.1.2.2
   (8Z,11Z)-eicosadienoyl-CoA + H2O -> 8,11-eicosadienoic acid + CoA + H+  (cytosol)
   Genes: ACOT7 or ACOT2 or BAAT or ACOT4 or ACOT1 or ACOT6 Closed in the default model.

28. MAR00306, EC 3.1.2.2
   (5Z,8Z,11Z)-eicosatrienoyl-CoA + H2O -> CoA + H+ + mead acid  (cytosol)
   Genes: ACOT7 or ACOT2 or BAAT or ACOT4 or ACOT1 or ACOT6 Closed in the default model.

29. MAR00310, EC 3.1.2.2
   H2O + heneicosanoyl-CoA -> CoA + H+ + henicosanoic acid  (cytosol)
   Genes: ACOT7 or ACOT2 or BAAT or ACOT4 or ACOT1 or ACOT6 Closed in the default model.

30. MAR00314, EC 3.1.2.2
   docosanoyl-CoA + H2O -> behenic acid + CoA + H+  (cytosol)
   Genes: ACOT7 or ACOT2 or BAAT or ACOT4 or ACOT1 or ACOT6
   Evidence: PMID 10092594, 9153233, 16103133, 16940157, 16103133, 16940157, 10578051, 16103133, 16940157, 16103133, 16940157, 16103133, 16940157, 16940157
   KEGG R08184; MetaNetX MNXR103463 Closed in the default model.

31. MAR00320, EC 3.1.2.2
   (13Z)-docosenoyl-CoA + H2O -> cis-erucic acid + CoA + H+  (cytosol)
   Genes: ACOT7 or ACOT2 or BAAT or ACOT4 or ACOT1 or ACOT6
   KEGG R08187; MetaNetX MNXR103845 Closed in the default model.

32. MAR00324, EC 3.1.2.2
   (11Z)-docosenoyl-CoA + H2O -> cis-cetoleic acid + CoA + H+  (cytosol)
   Genes: ACOT7 or ACOT2 or BAAT or ACOT4 or ACOT1 or ACOT6 Closed in the default model.

33. MAR00328, EC 3.1.2.2
   H2O + tricosanoyl-CoA -> CoA + H+ + tricosanoic acid  (cytosol)
   Genes: ACOT7 or ACOT2 or BAAT or ACOT4 or ACOT1 or ACOT6 Closed in the default model.

34. MAR00332, EC 3.1.2.2
   H2O + tetracosanoyl-CoA -> CoA + H+ + lignocerate  (cytosol)
   Genes: ACOT7 or ACOT2 or BAAT or ACOT4 or ACOT1 or ACOT6
   Evidence: PMID 10092594, 9153233, 16103133, 16940157, 16103133, 16940157, 10578051, 16103133, 16940157, 16103133, 16940157, 16103133, 16940157, 16940157
   KEGG R08185; MetaNetX MNXR103464, MNXR111757 Closed in the default model.

35. MAR00338, EC 3.1.2.2
   (15Z)-tetracosenoyl-CoA + H2O -> CoA + H+ + nervonic acid  (cytosol)
   Genes: ACOT7 or ACOT2 or BAAT or ACOT4 or ACOT1 or ACOT6
   KEGG R08188; MetaNetX MNXR103843 Closed in the default model.

36. MAR00342, EC 3.1.2.2
   H2O + hexacosanoyl-CoA -> cerotic acid + CoA + H+  (cytosol)
   Genes: ACOT7 or ACOT2 or BAAT or ACOT4 or ACOT1 or ACOT6 Closed in the default model.

37. MAR00346, EC 3.1.2.2
   H2O + hexacosenoyl-CoA -> CoA + H+ + ximenic acid  (cytosol)
   Genes: ACOT7 or ACOT2 or BAAT or ACOT4 or ACOT1 or ACOT6 Closed in the default model.

38. MAR00350, EC 3.1.2.2
   H2O + linolenoyl-CoA -> CoA + H+ + linolenate  (cytosol)
   Genes: ACOT7 or ACOT2 or BAAT or ACOT4 or ACOT1 or ACOT6
   KEGG R08178 Closed in the default model.

39. MAR00354, EC 3.1.2.2
   (6Z,9Z,12Z,15Z)-octadecatetraenoyl-CoA + H2O -> CoA + H+ + stearidonic acid  (cytosol)
   Genes: ACOT7 or ACOT2 or BAAT or ACOT4 or ACOT1 or ACOT6 Closed in the default model.

40. MAR00358, EC 3.1.2.2
   (8Z,11Z,14Z,17Z)-eicosatetraenoyl-CoA + H2O -> CoA + H+ + omega-3-arachidonic acid  (cytosol)
   Genes: ACOT7 or ACOT2 or BAAT or ACOT4 or ACOT1 or ACOT6 Closed in the default model.

41. MAR00362, EC 3.1.2.2
   (5Z,8Z,11Z,14Z,17Z)-eicosapentaenoyl-CoA + H2O -> CoA + EPA + H+  (cytosol)
   Genes: ACOT7 or ACOT2 or BAAT or ACOT4 or ACOT1 or ACOT6
   KEGG R08179 Closed in the default model.

42. MAR00366, EC 3.1.2.2
   (7Z,10Z,13Z,16Z,19Z)-docosapentaenoyl-CoA + H2O -> CoA + DPA + H+  (cytosol)
   Genes: ACOT7 or ACOT2 or BAAT or ACOT4 or ACOT1 or ACOT6
   KEGG R08189 Closed in the default model.

43. MAR00370, EC 3.1.2.2
   (9Z,12Z,15Z,18Z,21Z)-tetracosapentaenoyl-CoA + H2O -> (9Z,12Z,15Z,18Z,21Z)-TPA + CoA + H+  (cytosol)
   Genes: ACOT7 or ACOT2 or BAAT or ACOT4 or ACOT1 or ACOT6 Closed in the default model.

44. MAR00374, EC 3.1.2.2
   (6Z,9Z,12Z,15Z,18Z,21Z)-tetracosahexaenoyl-CoA + H2O -> (6Z,9Z,12Z,15Z,18Z,21Z)-THA + CoA + H+  (cytosol)
   Genes: ACOT7 or ACOT2 or BAAT or ACOT4 or ACOT1 or ACOT6 Closed in the default model.

45. MAR00378, EC 3.1.2.2
   (4Z,7Z,10Z,13Z,16Z,19Z)-docosahexaenoyl-CoA + H2O -> CoA + DHA + H+  (cytosol)
   Genes: ACOT7 or ACOT2 or BAAT or ACOT4 or ACOT1 or ACOT6
   KEGG R08180 Closed in the default model.

46. MAR00382, EC 3.1.2.2
   (11Z,14Z,17Z)-eicosatrienoyl-CoA + H2O -> (11Z,14Z,17Z)-eicosatrienoic acid + CoA + H+  (cytosol)
   Genes: ACOT7 or ACOT2 or BAAT or ACOT4 or ACOT1 or ACOT6
   KEGG R08192 Closed in the default model.

47. MAR00386, EC 3.1.2.2
   13,16,19-docosatrienoyl-CoA + H2O -> 13,16,19-docosatrienoic acid + CoA + H+  (cytosol)
   Genes: ACOT7 or ACOT2 or BAAT or ACOT4 or ACOT1 or ACOT6 Closed in the default model.

48. MAR00390, EC 3.1.2.2
   10,13,16,19-docosatetraenoyl-CoA + H2O -> 10,13,16,19-docosatetraenoic acid + CoA + H+  (cytosol)
   Genes: ACOT7 or ACOT2 or BAAT or ACOT4 or ACOT1 or ACOT6 Closed in the default model.

49. MAR00394, EC 3.1.2.2
   12,15,18,21-tetracosatetraenoyl-CoA + H2O -> 12,15,18,21-tetracosatetraenoic acid + CoA + H+  (cytosol)
   Genes: ACOT7 or ACOT2 or BAAT or ACOT4 or ACOT1 or ACOT6 Closed in the default model.

50. MAR00398, EC 3.1.2.2
   H2O + linoleoyl-CoA -> CoA + H+ + linoleate  (cytosol)
   Genes: ACOT7 or ACOT2 or BAAT or ACOT4 or ACOT1 or ACOT6
   KEGG R08177 Closed in the default model.

51. MAR00402, EC 3.1.2.2
   gamma-linolenoyl-CoA + H2O -> CoA + gamma-linolenate + H+  (cytosol)
   Genes: ACOT7 or ACOT2 or BAAT or ACOT4 or ACOT1 or ACOT6
   KEGG R08181 Closed in the default model.

52. MAR00406, EC 3.1.2.2
   dihomo-gamma-linolenoyl-CoA + H2O -> CoA + dihomo-gamma-linolenate + H+  (cytosol)
   Genes: ACOT7 or ACOT2 or BAAT or ACOT4 or ACOT1 or ACOT6
   KEGG R08182 Closed in the default model.

53. MAR00410, EC 3.1.2.2
   arachidonyl-CoA + H2O -> arachidonate + CoA + H+  (cytosol)
   Genes: ACOT7 or ACOT2 or BAAT or ACOT4 or ACOT1 or ACOT6
   KEGG R08183 Closed in the default model.

54. MAR00414, EC 3.1.2.2
   (7Z,10Z,13Z,16Z)-docosatetraenoyl-CoA + H2O -> adrenic acid + CoA + H+  (cytosol)
   Genes: ACOT7 or ACOT2 or BAAT or ACOT4 or ACOT1 or ACOT6
   KEGG R08191 Closed in the default model.

55. MAR00418, EC 3.1.2.2
   (9Z,12Z,15Z,18Z)-tetracosatetraenoyl-CoA + H2O -> (9Z,12Z,15Z,18Z)-TTA + CoA + H+  (cytosol)
   Genes: ACOT7 or ACOT2 or BAAT or ACOT4 or ACOT1 or ACOT6 Closed in the default model.

56. MAR00422, EC 3.1.2.2
   (6Z,9Z,12Z,15Z,18Z)-tetracosapentaenoyl-CoA + H2O -> (6Z,9Z,12Z,15Z,18Z)-TPA + CoA + H+  (cytosol)
   Genes: ACOT7 or ACOT2 or BAAT or ACOT4 or ACOT1 or ACOT6 Closed in the default model.

57. MAR00426, EC 3.1.2.2
   (4Z,7Z,10Z,13Z,16Z)-docosapentaenoyl-CoA + H2O -> (4Z,7Z,10Z,13Z,16Z)-DPA + CoA + H+  (cytosol)
   Genes: ACOT7 or ACOT2 or BAAT or ACOT4 or ACOT1 or ACOT6 Closed in the default model.

58. MAR00430, EC 3.1.2.2
   (11Z,14Z)-eicosadienoyl-CoA + H2O -> (11Z,14Z)-eicosadienoic acid + CoA + H+  (cytosol)
   Genes: ACOT7 or ACOT2 or BAAT or ACOT4 or ACOT1 or ACOT6
   KEGG R08190 Closed in the default model.

59. MAR00434, EC 3.1.2.2
   (13Z,16Z)-docosadienoyl-CoA + H2O -> (13Z,16Z)-docosadienoic acid + CoA + H+  (cytosol)
   Genes: ACOT7 or ACOT2 or BAAT or ACOT4 or ACOT1 or ACOT6
   KEGG R08273 Closed in the default model.

60. MAR00438, EC 3.1.2.2
   10,13,16-docosatrienoyl-CoA + H2O -> 10,13,16-docosatriynoic acid + CoA + H+  (cytosol)
   Genes: ACOT7 or ACOT2 or BAAT or ACOT4 or ACOT1 or ACOT6 Closed in the default model.

61. MAR03475, EC 3.1.2.27
   acetyl-CoA + H2O -> acetate + CoA + H+  (peroxisome)
   Genes: ACOT8
   Evidence: PMID 10092594, 16756494
   Rhea 20290, 20289; KEGG R00227; MetaNetX MNXR95363

62. MAR03477
   formyl-CoA + H2O -> CoA + formate + H+  (cytosol)
   Evidence: PMID 9166898
   Rhea 19742, 19741; KEGG R00521; MetaNetX MNXR99473

Genes: ACOT7, ACOT2, ACOT9, BAAT, ACOT4, ACOT1, ACOT6, ACOT8